Pathway: Metabolic pathways - Protaetiibacter sp. SSC-01 (part 3 of 3)
KEGG pathway proa01100
Organism: Protaetiibacter sp. SSC-01 (Prokaryotes > Bacteria > Actinomycetota > Protaetiibacter)
Genes are placed on KEGG's reference pathway by orthology. The organism may not use every step.
Only part of this genome's gene assignments is listed here.

[Further reactions]
  Starch <=> D-Glucose 1-phosphate. Starch + Orthophosphate <=> Amylose + D-Glucose 1-phosphate (R02111, EC 2.4.1.1). Catalysed by glycogen phosphorylase: glgP (H4J02_09775).
  Hexadecanoic acid <=> Palmitoyl-CoA. ATP + Hexadecanoic acid + CoA <=> AMP + Palmitoyl-CoA + Diphosphate (R01280, EC 6.2.1.3). Catalysed by long-chain-fatty-acid---CoA ligase: H4J02_08250.
  D-Ribose 5-phosphate + D-Glyceraldehyde 3-phosphate + L-Glutamine <=> Pyridoxal phosphate. D-Ribose 5-phosphate + D-Glyceraldehyde 3-phosphate + L-Glutamine <=> Pyridoxal phosphate + L-Glutamate + 3 H2O + Orthophosphate (R10089, EC 4.3.3.6). Catalysed by pyridoxal 5'-phosphate synthase pdxS subunit: pdxS (H4J02_07645); pyridoxal 5'-phosphate synthase pdxT subunit: pdxT (H4J02_07640).
  2-Oxoadipate <=> Glutaryl-CoA. 2-Oxoadipate + CoA + NAD+ <=> Glutaryl-CoA + CO2 + NADH + H+ (R01933, EC 1.2.1.-). Catalysed by dihydrolipoyl dehydrogenase: lpdA.
  Malonyl-[acyl-carrier protein] + Hexadecanoyl-[acp] <=> 3-Oxostearoyl-[acp]. Hexadecanoyl-[acp] + Malonyl-[acyl-carrier protein] <=> 3-Oxostearoyl-[acp] + Acyl-carrier protein + CO2 (R07762, EC 2.3.1.179). Catalysed by 3-oxoacyl-[acyl-carrier-protein] synthase II: fabF.
  3-Oxostearoyl-[acp] <=> (3R)-3-Hydroxyoctadecanoyl-[acyl-carrier protein]. 3-Oxostearoyl-[acp] + NADPH + H+ <=> (3R)-3-Hydroxyoctadecanoyl-[acyl-carrier protein] + NADP+ (R07763, EC 1.1.1.100). Catalysed by 3-oxoacyl-[acyl-carrier protein] reductase: fabG.
  Octanoic acid <=> [Lipoyl-carrier protein E2]-N6-octanoyl-L-lysine. ATP + Octanoic acid + Lipoyl-carrier protein E2 <=> [Lipoyl-carrier protein E2]-N6-octanoyl-L-lysine + AMP + Diphosphate (R12429, EC 6.3.1.20). Catalysed by lipoate---protein ligase: H4J02_13340.
  3-Oxopropanoate <=> beta-Alanine. beta-Alanine + 2-Oxoglutarate <=> 3-Oxopropanoate + L-Glutamate (R00908, EC 2.6.1.19). Catalysed by 4-aminobutyrate aminotransferase / (S)-3-amino-2-methylpropionate transaminase / 5-aminovalerate transaminase: gabT.
  Propanoyl-CoA <=> Propanoyl phosphate. Propanoyl-CoA + Orthophosphate <=> Propanoyl phosphate + CoA (R00921, EC 2.3.1.8). Catalysed by phosphate acetyltransferase: pta.
  Propanoyl-CoA <=> 2-Methylacetoacetyl-CoA. Propanoyl-CoA + Acetyl-CoA <=> CoA + 2-Methylacetoacetyl-CoA (R00927, EC 2.3.1.16). Catalysed by acetyl-CoA acyltransferase: H4J02_07745.
  Propanoyl-CoA <=> Enzyme N6-(S-propyldihydrolipoyl)lysine. Propanoyl-CoA + Enzyme N6-(dihydrolipoyl)lysine <=> CoA + Enzyme N6-(S-propyldihydrolipoyl)lysine (R10998, EC 2.3.1.168). Catalysed by 2-oxoisovalerate dehydrogenase E2 component (dihydrolipoyl transacylase): H4J02_13665.
  Fumarate <=> L-Aspartate. L-Aspartate <=> Fumarate + Ammonia (R00490, EC 4.3.1.1). Catalysed by aspartate ammonia-lyase: H4J02_06320.
  L-Glutamate <=> L-Glutamine. L-Glutamine + H2O <=> L-Glutamate + Ammonia (R00256, EC 3.5.1.2, 6.3.5.5). Catalysed by glutaminase: glsA (H4J02_10025); carbamoyl-phosphate synthase large subunit: carB; carbamoyl-phosphate synthase small subunit: carA; phosphoribosylformylglycinamidine synthase subunit PurQ / glutaminase: purQ.
  2-Oxoglutarate <=> L-Glutamate. 2 L-Glutamate + NADP+ <=> L-Glutamine + 2-Oxoglutarate + NADPH + H+ (R00114, EC 1.4.1.13). Catalysed by glutamate synthase (NADPH) large chain: gltB.
  Pyridoxine <=> Pyridoxine phosphate. ATP + Pyridoxine <=> ADP + Pyridoxine phosphate (R01909, EC 2.7.1.35). Catalysed by pyridoxine kinase: pdxY (H4J02_07650).
  Acetate <=> Acetyl adenylate. ATP + Acetate <=> Diphosphate + Acetyl adenylate (R00316, EC 6.2.1.1). Catalysed by acetyl-CoA synthetase: acs.
  Acetyl adenylate <=> Acetyl-CoA. Acetyl adenylate + CoA <=> AMP + Acetyl-CoA (R00236, EC 6.2.1.1). Catalysed by acetyl-CoA synthetase: acs.
  Acetaldehyde <=> Acetate. Acetaldehyde + NAD+ + H2O <=> Acetate + NADH + H+ (R00710, EC 1.2.1.3). Catalysed by aldehyde dehydrogenase (NAD+): H4J02_06205.
  Pyruvate <=> Acetyl-CoA. Pyruvate + CoA + NAD+ <=> Acetyl-CoA + CO2 + NADH + H+ (R00209, EC 1.2.1.104). Catalysed by pyruvate dehydrogenase E1 component: aceE (H4J02_08020); dihydrolipoyl dehydrogenase: lpdA; pyruvate dehydrogenase E2 component (dihydrolipoyllysine-residue acetyltransferase): sucB (H4J02_07870).
  Phosphoenolpyruvate <=> Pyruvate. Nucleoside triphosphate + Pyruvate <=> NDP + Phosphoenolpyruvate (R02320, EC 2.7.1.40). Catalysed by pyruvate kinase: pyk.
  2-Oxoglutarate <=> Succinyl-CoA. 2-Oxoglutarate + CoA + NAD+ <=> Succinyl-CoA + CO2 + NADH + H+ (R08549, EC 1.2.1.105). Catalysed by dihydrolipoyl dehydrogenase: lpdA.
  D-Glutamate <=> D-Glutamine. D-Glutamine + H2O <=> D-Glutamate + Ammonia (R01579, EC 3.5.1.2). Catalysed by glutaminase: glsA; phosphoribosylformylglycinamidine synthase subunit PurQ / glutaminase: purQ.
  2-Hydroxy-6-oxoocta-2,4,7-trienoate <=> 3-Vinylcatechol. 3-Vinylcatechol + Oxygen <=> 2-Hydroxy-6-oxoocta-2,4,7-trienoate (R05404, EC 1.13.11.2). Catalysed by catechol 2,3-dioxygenase: H4J02_00670.
  (S)-Methylmalonate semialdehyde <=> Methylmalonate. (S)-Methylmalonate semialdehyde + NAD+ + H2O <=> Methylmalonate + NADH + H+ (R03869, EC 1.2.1.3). Catalysed by aldehyde dehydrogenase (NAD+): H4J02_06205.
  (S)-Methylmalonate semialdehyde <=> L-3-Aminoisobutanoate. L-3-Aminoisobutanoate + 2-Oxoglutarate <=> (S)-Methylmalonate semialdehyde + L-Glutamate (R04188, EC 2.6.1.22). Catalysed by 4-aminobutyrate aminotransferase / (S)-3-amino-2-methylpropionate transaminase / 5-aminovalerate transaminase: gabT.
  2-Methylpropanoyl-CoA <=> [Dihydrolipoyllysine-residue (2-methylpropanoyl)transferase] S-(2-methylpropanoyl)dihydrolipoyllysine. 2-Methylpropanoyl-CoA + Enzyme N6-(dihydrolipoyl)lysine <=> CoA + [Dihydrolipoyllysine-residue (2-methylpropanoyl)transferase] S-(2-methylpropanoyl)dihydrolipoyllysine (R02662, EC 2.3.1.168). Catalysed by 2-oxoisovalerate dehydrogenase E2 component (dihydrolipoyl transacylase): H4J02_13665.
  Itaconate <=> Itaconyl-CoA. ATP + Itaconate + CoA <=> ADP + Orthophosphate + Itaconyl-CoA (R02404, EC 6.2.1.5). Catalysed by succinyl-CoA synthetase alpha subunit: sucD; succinyl-CoA synthetase beta subunit: sucC.
  GDP <=> GTP. GTP + Pyruvate <=> GDP + Phosphoenolpyruvate (R00430, EC 2.7.1.40). Catalysed by pyruvate kinase: pyk.
  Guanine <=> GMP. GMP + Diphosphate <=> Guanine + 5-Phospho-alpha-D-ribose 1-diphosphate (R01229, EC 2.4.2.8). Catalysed by hypoxanthine phosphoribosyltransferase: hpt (H4J02_00900).
  Xanthine <=> Xanthosine 5'-phosphate. Xanthosine 5'-phosphate + Diphosphate <=> Xanthine + 5-Phospho-alpha-D-ribose 1-diphosphate (R02142, EC 2.4.2.8). Catalysed by hypoxanthine phosphoribosyltransferase: hpt.
  Xanthosine 5'-phosphate <=> Xanthosine. Xanthosine 5'-phosphate + H2O <=> Xanthosine + Orthophosphate (R02719, EC 3.1.3.5). Catalysed by 5'-nucleotidase: H4J02_00480.
  dGTP <=> dGMP. dGTP + H2O <=> dGMP + Diphosphate (R01855, EC 3.6.1.-). Catalysed by XTP/dITP diphosphohydrolase: rdgB (H4J02_05295).
  Deoxyguanosine <=> dGMP. dGMP + H2O <=> Deoxyguanosine + Orthophosphate (R01968, EC 3.1.3.5). Catalysed by 5'-nucleotidase: H4J02_00480.
  Tetrahydrofolate <=> 10-Formyltetrahydrofolate. 10-Formyltetrahydrofolate + H2O <=> Formate + Tetrahydrofolate (R00944, EC 3.5.1.10). Catalysed by formyltetrahydrofolate deformylase: purU (H4J02_02375).
  dATP <=> dADP. dATP + Pyruvate <=> dADP + Phosphoenolpyruvate (R01138, EC 2.7.1.40). Catalysed by pyruvate kinase: pyk.
  dAMP <=> Deoxyadenosine. dAMP + H2O <=> Deoxyadenosine + Orthophosphate (R02088, EC 3.1.3.5). Catalysed by 5'-nucleotidase: H4J02_00480.
  IMP <=> Hypoxanthine. IMP + Diphosphate <=> Hypoxanthine + 5-Phospho-alpha-D-ribose 1-diphosphate (R01132, EC 2.4.2.8). Catalysed by hypoxanthine phosphoribosyltransferase: hpt.
  (S)-2-Methylbutanoyl-CoA <=> [Dihydrolipoyllysine-residue (2-methylpropanoyl)transferase] S-(2-methylbutanoyl)dihydrolipoyllysine. (S)-2-Methylbutanoyl-CoA + Enzyme N6-(dihydrolipoyl)lysine <=> CoA + [Dihydrolipoyllysine-residue (2-methylpropanoyl)transferase] S-(2-methylbutanoyl)dihydrolipoyllysine (R03174, EC 2.3.1.168). Catalysed by 2-oxoisovalerate dehydrogenase E2 component (dihydrolipoyl transacylase): H4J02_13665.
  alpha-D-Glucose <=> beta-D-Glucose (R01602, EC 5.1.3.3). Catalysed by aldose 1-epimerase: H4J02_02430.
  CTP <=> CMP. CTP + H2O <=> CMP + Diphosphate (R00515, EC 3.6.1.-). Catalysed by nucleoside triphosphate pyrophosphatase: maf (H4J02_11460).
  CMP <=> Cytidine. CMP + H2O <=> Cytidine + Orthophosphate (R00511, EC 3.1.3.5). Catalysed by 5'-nucleotidase: H4J02_00480.
  CDP <=> CMP. ATP + CMP <=> ADP + CDP (R00512, EC 2.7.4.25). Catalysed by CMP/dCMP kinase: cmk (H4J02_08475).
  L-Serine <=> L-Cysteine. L-Serine + Hydrogen sulfide <=> L-Cysteine + H2O (R00891, EC 4.2.1.22). Catalysed by cystathionine beta-synthase: H4J02_12060.
  L-Serine <=> 5,10-Methylenetetrahydromethanopterin. L-Serine + 5,6,7,8-Tetrahydromethanopterin <=> 5,10-Methylenetetrahydromethanopterin + Glycine + H2O (R09099, EC 2.1.2.1). Catalysed by glycine hydroxymethyltransferase: H4J02_02390.
  Uroporphyrinogen I <=> Coproporphyrinogen I. Uroporphyrinogen I <=> Coproporphyrinogen I + 4 CO2 (R04972, EC 4.1.1.37). Catalysed by uroporphyrinogen decarboxylase: hemE.
  Hydroxyproline <=> L-1-Pyrroline-3-hydroxy-5-carboxylate. Hydroxyproline + NAD+ <=> L-1-Pyrroline-3-hydroxy-5-carboxylate + NADH + H+ (R03291, EC 1.5.1.2). Catalysed by pyrroline-5-carboxylate reductase: proC.
  Hydroxyproline <=> L-1-Pyrroline-3-hydroxy-5-carboxylate. Hydroxyproline + NADP+ <=> L-1-Pyrroline-3-hydroxy-5-carboxylate + NADPH + H+ (R03293, EC 1.5.1.2). Catalysed by pyrroline-5-carboxylate reductase: proC.
  UMP <=> UTP. UTP + H2O <=> UMP + Diphosphate (R00662, EC 3.6.1.-). Catalysed by nucleoside triphosphate pyrophosphatase: maf.
  UMP <=> Uridine. UMP + H2O <=> Uridine + Orthophosphate (R00963, EC 3.1.3.5). Catalysed by 5'-nucleotidase: H4J02_00480.
  UMP <=> Uracil. UMP + Diphosphate <=> Uracil + 5-Phospho-alpha-D-ribose 1-diphosphate (R00966, EC 2.4.2.9). Catalysed by uracil phosphoribosyltransferase: upp (H4J02_12730); pyrimidine operon attenuation protein / uracil phosphoribosyltransferase: pyrR (H4J02_07495).
  Thiamin diphosphate <=> Thiamin monophosphate. Thiamin diphosphate + H2O <=> Thiamin monophosphate + Orthophosphate (R00615, EC 3.6.1.-). Catalysed by ribosome biogenesis GTPase / thiamine phosphate phosphatase: rsgA.
  1-Phosphatidyl-D-myo-inositol <=> Inositol 1-phosphate. 1-Phosphatidyl-D-myo-inositol + H2O <=> Inositol 1-phosphate + 1,2-Diacyl-sn-glycerol (R03332, EC 3.1.4.3). Catalysed by phospholipase C: H4J02_13595.
  2-Polyprenyl-6-methoxy-1,4-benzoquinone <=> 2-Polyprenyl-3-methyl-6-methoxy-1,4-benzoquinone. 2-Polyprenyl-6-methoxy-1,4-benzoquinone + S-Adenosyl-L-methionine <=> 2-Polyprenyl-3-methyl-6-methoxy-1,4-benzoquinone + S-Adenosyl-L-homocysteine (R08774). Catalysed by demethylmenaquinone methyltransferase / 2-methoxy-6-polyprenyl-1,4-benzoquinol methylase: H4J02_12495.
  Links Ubiquinol and Ubiquinone. 2 Ubiquinol + Oxygen + 4 H+ <=> 2 Ubiquinone + 2 H2O + 4 H+ (R11325, EC 7.1.1.7). Catalysed by cytochrome bd ubiquinol oxidase subunit I: H4J02_04860; cytochrome bd ubiquinol oxidase subunit II: cydB (H4J02_04865).
  Sucrose <=> D-Glucose + D-Fructose. Sucrose + H2O <=> D-Fructose + D-Glucose (R00801, EC 3.2.1.20). Catalysed by alpha-glucosidase: H4J02_12370.
  alpha,alpha'-Trehalose 6-phosphate <=> alpha,alpha-Trehalose. alpha,alpha'-Trehalose 6-phosphate + H2O <=> alpha,alpha-Trehalose + Orthophosphate (R02778, EC 3.1.3.12). Catalysed by trehalose 6-phosphate phosphatase: otsB (H4J02_10915).
  D-Glucuronolactone <=> D-Glucarate. D-Glucuronolactone + NAD+ + 2 H2O <=> D-Glucarate + NADH + H+ (R02957, EC 1.2.1.3). Catalysed by aldehyde dehydrogenase (NAD+): H4J02_06205.
  L-Xylulose <=> L-Xylulose 1-phosphate. ATP + L-Xylulose <=> ADP + L-Xylulose 1-phosphate (R01902, EC 2.7.1.5). Catalysed by rhamnulokinase: H4J02_02995.
  L-Arabinose <=> L-Ribulose (R01761, EC 5.3.1.4). Catalysed by L-arabinose isomerase: araA (H4J02_10765).
  Indole-3-acetaldehyde <=> Indole-3-acetate. Indole-3-acetaldehyde + NAD+ + H2O <=> Indole-3-acetate + NADH + H+ (R02678, EC 1.2.1.3). Catalysed by aldehyde dehydrogenase (NAD+): H4J02_06205.
  Nicotinate D-ribonucleotide <=> Nicotinate D-ribonucleoside. Nicotinate D-ribonucleotide + H2O <=> Nicotinate D-ribonucleoside + Orthophosphate (R03346, EC 3.1.3.5). Catalysed by 5'-nucleotidase: H4J02_00480.
  NAD+ <=> NADP+. NADPH + NAD+ + H+ <=> NADP+ + NADH + H+ (R13176, EC 7.1.1.1). Catalysed by proton-translocating NAD(P)+ transhydrogenase subunit beta: pntB (H4J02_03215).
  dGDP <=> dGTP. dGTP + Pyruvate <=> dGDP + Phosphoenolpyruvate (R01858, EC 2.7.1.40). Catalysed by pyruvate kinase: pyk.
  dGDP <=> dGMP. ATP + dGMP <=> ADP + dGDP (R02090, EC 2.7.4.8). Catalysed by guanylate kinase: gmk.
  dCDP <=> dCMP. ATP + dCMP <=> ADP + dCDP (R01665, EC 2.7.4.25). Catalysed by CMP/dCMP kinase: cmk.
  L-Alanine <=> Pyruvate. L-Alanine + NAD+ + H2O <=> Pyruvate + Ammonia + NADH + H+ (R00396, EC 1.4.1.1). Catalysed by alanine dehydrogenase: ald (H4J02_05970).
  2,3-Dihydroxytoluene <=> 2-Hydroxy-6-keto-2,4-heptadienoate. 2,3-Dihydroxytoluene + Oxygen <=> 2-Hydroxy-6-keto-2,4-heptadienoate (R04089, EC 1.13.11.2). Catalysed by catechol 2,3-dioxygenase: H4J02_00670.
  Pyridoxamine phosphate <=> Pyridoxamine. ATP + Pyridoxamine <=> ADP + Pyridoxamine phosphate (R02493, EC 2.7.1.35). Catalysed by pyridoxine kinase: pdxY.
  dTTP <=> dTMP. dTTP + H2O <=> dTMP + Diphosphate (R11323, EC 3.6.1.-). Catalysed by nucleoside triphosphate pyrophosphatase: maf.
  Thymidine <=> dTMP. dTMP + H2O <=> Thymidine + Orthophosphate (R01569, EC 3.1.3.5). Catalysed by 5'-nucleotidase: H4J02_00480.
  3-Oxopimeloyl-CoA <=> Glutaryl-CoA. 3-Oxopimeloyl-CoA + CoA <=> Glutaryl-CoA + Acetyl-CoA (R05586, EC 2.3.1.16). Catalysed by acetyl-CoA acyltransferase: H4J02_07745.
  ADP-glucose <=> alpha-Maltose 1-phosphate. ADP-glucose + D-Glucose 1-phosphate <=> ADP + alpha-Maltose 1-phosphate (R11530, EC 2.4.1.342). Catalysed by alpha-maltose-1-phosphate synthase: glgA (H4J02_07060).
  Starch <=> Dextrin. Starch <=> Dextrin + Maltose (R02112, EC 3.2.1.1). Catalysed by maltose alpha-D-glucosyltransferase / alpha-amylase: treS (H4J02_07040).
  Maltodextrin <=> Maltose. Maltodextrin + H2O <=> Maltose (R11262, EC 3.2.1.1). Catalysed by maltose alpha-D-glucosyltransferase / alpha-amylase: treS.
  Maltose <=> D-Glucose. Maltose + H2O <=> 2 D-Glucose (R00028, EC 3.2.1.20). Catalysed by alpha-glucosidase: H4J02_12370.
  Maltose <=> alpha,alpha-Trehalose (R01557, EC 5.4.99.16). Catalysed by maltose alpha-D-glucosyltransferase / alpha-amylase: treS.
  Propanoate <=> Propanoyl-CoA. ATP + Propanoate + CoA <=> AMP + Diphosphate + Propanoyl-CoA (R00925, EC 6.2.1.1). Catalysed by acetyl-CoA synthetase: acs.
  Propanoate <=> Propanoyl phosphate. ATP + Propanoate <=> ADP + Propanoyl phosphate (R01353, EC 2.7.2.1). Catalysed by acetate kinase: H4J02_04840.
  Glycerone <=> Glycerone phosphate. Phosphoenolpyruvate + Glycerone <=> Pyruvate + Glycerone phosphate (R01012, EC 2.7.1.121). Catalysed by phosphoenolpyruvate---glycerone phosphotransferase subunit DhaK: dhaK (H4J02_02230); phosphoenolpyruvate---glycerone phosphotransferase subunit DhaL: dhaL (H4J02_02235).
  4-Aminobutyraldehyde <=> 4-Aminobutanoate. 4-Aminobutyraldehyde + NADP+ + H2O <=> 4-Aminobutanoate + NADPH + H+ (R01986, EC 1.2.1.3). Catalysed by aldehyde dehydrogenase (NAD+): H4J02_06205.
  4-Aminobutyraldehyde <=> 4-Aminobutanoate. 4-Aminobutyraldehyde + NAD+ + H2O <=> 4-Aminobutanoate + NADH + H+ (R02549, EC 1.2.1.3). Catalysed by aldehyde dehydrogenase (NAD+): H4J02_06205.
  D-Galactose <=> D-Tagatose (R13545, EC 5.3.1.4). Catalysed by L-arabinose isomerase: araA.
  sn-Glycerol 3-phosphate <=> Glycerol. ATP + Glycerol <=> ADP + sn-Glycerol 3-phosphate (R00847, EC 2.7.1.30). Catalysed by glycerol kinase: glpK (H4J02_10115).
  N-Acetyl-D-glucosamine 6-phosphate <=> D-Glucosamine 6-phosphate. N-Acetyl-D-glucosamine 6-phosphate + H2O <=> D-Glucosamine 6-phosphate + Acetate (R02059, EC 3.5.1.25). Catalysed by N-acetylglucosamine-6-phosphate deacetylase: nagA (H4J02_02370).
  CDP-diacylglycerol <=> Phosphatidylglycerophosphate. CDP-diacylglycerol + sn-Glycerol 3-phosphate <=> CMP + Phosphatidylglycerophosphate (R01801, EC 2.7.8.5). Catalysed by CDP-diacylglycerol---glycerol-3-phosphate 3-phosphatidyltransferase: pgsA (H4J02_08810).
  Cardiolipin <=> Phosphatidylglycerol. 2 Phosphatidylglycerol <=> Cardiolipin + Glycerol (R07390, EC 2.7.8.-). Catalysed by cardiolipin synthase A/B: cls (H4J02_12480).
  Cys-Gly <=> Glycine + L-Cysteine. Cys-Gly + H2O <=> L-Cysteine + Glycine (R00899, EC 3.4.11.2). Catalysed by aminopeptidase N: pepN (H4J02_04790).
  R-S-Cysteinylglycine <=> S-Substituted L-cysteine. R-S-Cysteinylglycine + H2O <=> S-Substituted L-cysteine + Glycine (R04951, EC 3.4.11.2). Catalysed by aminopeptidase N: pepN.
  ITP <=> IMP. ITP + H2O <=> IMP + Diphosphate (R00720, EC 3.6.1.66). Catalysed by XTP/dITP diphosphohydrolase: rdgB.
  ITP <=> IDP. ATP + IDP <=> ADP + ITP (R00722, EC 2.7.4.6). Catalysed by nucleoside-diphosphate kinase: ndk.
  D-Ribose <=> D-Ribose 5-phosphate. ATP + D-Ribose <=> ADP + D-Ribose 5-phosphate (R01051, EC 2.7.1.15). Catalysed by ribokinase: H4J02_12275.
  Deoxycytidine <=> dCMP. dCMP + H2O <=> Deoxycytidine + Orthophosphate (R01664, EC 3.1.3.5). Catalysed by 5'-nucleotidase: H4J02_00480.
  O-Acetyl-L-homoserine <=> L-Homoserine. Acetyl-CoA + L-Homoserine <=> CoA + O-Acetyl-L-homoserine (R01776, EC 2.3.1.31). Catalysed by homoserine O-acetyltransferase/O-succinyltransferase: H4J02_05605.
  Imidazole-4-acetaldehyde <=> Imidazole-4-acetate. Imidazole-4-acetaldehyde + NAD+ + H2O <=> Imidazole-4-acetate + NADH + H+ (R04065, EC 1.2.1.3). Catalysed by aldehyde dehydrogenase (NAD+): H4J02_06205.
  Nicotinamide-beta-riboside <=> Nicotinamide D-ribonucleotide. Nicotinamide D-ribonucleotide + H2O <=> Nicotinamide-beta-riboside + Orthophosphate (R02323, EC 3.1.3.5). Catalysed by 5'-nucleotidase: H4J02_00480.
  Nicotinamide D-ribonucleotide <=> NAD+. ATP + Nicotinamide D-ribonucleotide <=> Diphosphate + NAD+ (R00137, EC 2.7.7.18). Catalysed by nicotinate-nucleotide adenylyltransferase: H4J02_09500.
  L-Rhamnose <=> L-Rhamnulose (R02437, EC 5.3.1.14). Catalysed by L-rhamnose isomerase / sugar isomerase: rhaI (H4J02_03035).
  L-Rhamnulose <=> L-Rhamnulose 1-phosphate. ATP + L-Rhamnulose <=> ADP + L-Rhamnulose 1-phosphate (R03014, EC 2.7.1.5). Catalysed by rhamnulokinase: H4J02_02995.
  Deoxyuridine <=> dUMP. dUMP + H2O <=> Deoxyuridine + Orthophosphate (R02102, EC 3.1.3.5). Catalysed by 5'-nucleotidase: H4J02_00480.
  2-Deoxy-D-ribose 5-phosphate <=> D-Glyceraldehyde 3-phosphate. 2-Deoxy-D-ribose 5-phosphate <=> D-Glyceraldehyde 3-phosphate + Acetaldehyde (R01066, EC 4.1.2.4). Catalysed by deoxyribose-phosphate aldolase: deoC (H4J02_06200).
  2-Deoxy-D-ribose 5-phosphate <=> Deoxyribose. 2-Deoxy-D-ribose 5-phosphate + ADP <=> Deoxyribose + ATP (R02750, EC 2.7.1.15). Catalysed by ribokinase: H4J02_12275.
  3-Oxoacyl-[acyl-carrier protein] <=> (3R)-3-Hydroxyacyl-[acyl-carrier protein]. (3R)-3-Hydroxyacyl-[acyl-carrier protein] + NADP+ <=> 3-Oxoacyl-[acyl-carrier protein] + NADPH + H+ (R02767, EC 1.1.1.100). Catalysed by 3-oxoacyl-[acyl-carrier protein] reductase: fabG.
  XTP <=> Xanthosine 5'-phosphate. XTP + H2O <=> Xanthosine 5'-phosphate + Diphosphate (R02720, EC 3.6.1.66). Catalysed by XTP/dITP diphosphohydrolase: rdgB.
  UDP-N-acetylmuramoyl-L-alanine <=> UDP-N-acetylmuramate. ATP + UDP-N-acetylmuramate + L-Alanine <=> ADP + Orthophosphate + UDP-N-acetylmuramoyl-L-alanine (R03193, EC 6.3.2.8). Catalysed by UDP-N-acetylmuramate--alanine ligase: murC (H4J02_08150).
  4-Trimethylammoniobutanal <=> 4-Trimethylammoniobutanoate. 4-Trimethylammoniobutanal + NAD+ + H2O <=> 4-Trimethylammoniobutanoate + NADH + H+ (R03283, EC 1.2.1.3). Catalysed by aldehyde dehydrogenase (NAD+): H4J02_06205.
  Carbamate <=> Carbamoyl phosphate. ATP + Carbamate <=> ADP + Carbamoyl phosphate (R01395, EC 6.3.5.5). Catalysed by carbamoyl-phosphate synthase large subunit: carB; carbamoyl-phosphate synthase small subunit: carA.
  D-Allose 6-phosphate <=> D-Allulose 6-phosphate (R09030, EC 5.3.1.6). Catalysed by ribose 5-phosphate isomerase B: H4J02_04800.
  Glutaminyl-tRNA <=> L-Glutamyl-tRNA(Gln). Glutaminyl-tRNA + L-Glutamate + Orthophosphate + ADP <=> L-Glutamyl-tRNA(Gln) + L-Glutamine + ATP + H2O (R03905, EC 6.3.5.7). Catalysed by aspartyl-tRNA(Asn)/glutamyl-tRNA(Gln) amidotransferase subunit A: gatA (H4J02_04965); aspartyl-tRNA(Asn)/glutamyl-tRNA(Gln) amidotransferase subunit B: gatB (H4J02_05010); aspartyl-tRNA(Asn)/glutamyl-tRNA(Gln) amidotransferase subunit C: gatC (H4J02_04960).
  O-1-Alk-1-enyl-2-acyl-sn-glycero-3-phosphoethanolamine <=> 1-Alkenyl-2-acylglycerol. O-1-Alk-1-enyl-2-acyl-sn-glycero-3-phosphoethanolamine + H2O <=> 1-Alkenyl-2-acylglycerol + Ethanolamine phosphate (R07381, EC 3.1.4.3). Catalysed by phospholipase C: H4J02_13595.
  5-Hydroxyindoleacetaldehyde <=> 5-Hydroxyindoleacetate. 5-Hydroxyindoleacetaldehyde + NAD+ + H2O <=> 5-Hydroxyindoleacetate + H+ + NADH (R04903, EC 1.2.1.3). Catalysed by aldehyde dehydrogenase (NAD+): H4J02_06205.
  trans-3-Chloroacrylic acid <=> trans-3-Chloroallyl aldehyde. trans-3-Chloroallyl aldehyde + H2O <=> trans-3-Chloroacrylic acid + 2 H+ (R05237, EC 1.2.1.3). Catalysed by aldehyde dehydrogenase (NAD+): H4J02_06205.
  cis-3-Chloroacrylic acid <=> cis-3-Chloroallyl aldehyde. cis-3-Chloroallyl aldehyde + H2O <=> cis-3-Chloroacrylic acid + 2 H+ (R05238, EC 1.2.1.3). Catalysed by aldehyde dehydrogenase (NAD+): H4J02_06205.
  Chloroacetic acid <=> Chloroacetaldehyde. Chloroacetaldehyde + NAD+ + H2O <=> Chloroacetic acid + NADH + H+ (R05286, EC 1.2.1.3). Catalysed by aldehyde dehydrogenase (NAD+): H4J02_06205.
  4-Chlorocatechol <=> 5-Chloro-2-hydroxymuconic semialdehyde. 4-Chlorocatechol + Oxygen <=> 5-Chloro-2-hydroxymuconic semialdehyde (R05406, EC 1.13.11.2). Catalysed by catechol 2,3-dioxygenase: H4J02_00670.
  (R)-Lipoate <=> Lipoyl-AMP. ATP + (R)-Lipoate <=> Diphosphate + Lipoyl-AMP (R07770, EC 6.3.1.20). Catalysed by lipoate---protein ligase: H4J02_13340.
  (S)-2-Aminobutanoate <=> 2-Oxobutanoate. (S)-2-Aminobutanoate + 2-Oxoglutarate <=> 2-Oxobutanoate + L-Glutamate (R10991, EC 2.6.1.42). Catalysed by branched-chain amino acid aminotransferase: H4J02_10850.
  (R)-Lipoate <=> Enzyme N6-(lipoyl)lysine. ATP + (R)-Lipoate + [Lipoyl-carrier protein]-L-lysine <=> Protein N6-(lipoyl)lysine + AMP + Diphosphate (R11143, EC 6.3.1.20). Catalysed by lipoate---protein ligase: H4J02_13340.
  (R)-Lipoate <=> Lipoylprotein. ATP + (R)-Lipoate + Glycine cleavage system H <=> Lipoylprotein + AMP + Diphosphate (R12433, EC 6.3.1.20). Catalysed by lipoate---protein ligase: H4J02_13340.
  Dihydrolipoate <=> Dihydrolipoyl-AMP. ATP + Dihydrolipoate <=> Dihydrolipoyl-AMP + Diphosphate (R12434). Catalysed by lipoate---protein ligase: H4J02_13340.
  Acyl-[acyl-carrier protein] + Malonyl-[acyl-carrier protein] <=> 3-Oxoacyl-[acyl-carrier protein] + CO2 + Acyl-carrier protein (R02768, EC 2.3.1.179). Catalysed by 3-oxoacyl-[acyl-carrier-protein] synthase II: fabF.

[Other genes on the map]
  atpE (H4J02_05845): F-type H+-transporting ATPase subunit c [K02110]
  atpD (H4J02_05870): F-type H+/Na+-transporting ATPase subunit beta [K02112; EC 7.1.2.2, 7.2.2.1]
  ctaD (H4J02_06755): cytochrome c oxidase subunit I [K02274; EC 7.1.1.9]
  H4J02_06795: heme-copper oxidase subunit III [K02276; EC 7.1.1.9]

[Modules complete in this genome]
  Valine/isoleucine biosynthesis, pyruvate => valine / 2-oxobutanoate => isoleucine (M00019)
  Histidine biosynthesis, PRPP => histidine (M00026)
  Ornithine biosynthesis, glutamate => ornithine (M00028)
  De novo purine biosynthesis, PRPP + glutamine => IMP (M00048)
  Adenine ribonucleotide biosynthesis, IMP => ADP,ATP (M00049)
  beta-Oxidation, acyl-CoA synthesis (M00086)
  Citrate cycle, first carbon oxidation, oxaloacetate => 2-oxoglutarate (M00010)
  Glyoxylate cycle (M00012)
  Glycolysis, core module involving three-carbon compounds (M00002)
  Gluconeogenesis, oxaloacetate => fructose-6P (M00003)
  Glycolysis (Embden-Meyerhof pathway), glucose => pyruvate (M00001)
  Pentose phosphate pathway, non-oxidative phase, fructose-6P => ribose-5P (M00007)
  Proline biosynthesis, glutamate => proline (M00015)
  Lysine biosynthesis, succinyl-DAP pathway, aspartate => lysine (M00016)
  Coenzyme A biosynthesis, pantothenate => CoA (M00120)
  Cytochrome c oxidase, prokaryotes (M00155)
  UDP-Glc biosynthesis, Glc => UDP-Glc (M00549)
  Glycine cleavage system (M00621)
  Galactose degradation, Leloir pathway, galactose => alpha-D-glucose-1P (M00632)
  UDP-Gal biosynthesis, Gal => UDP-Gal (M00554)
  Isoleucine biosynthesis, threonine => 2-oxobutanoate => isoleucine (M00570)
  Phosphate acetyltransferase-acetate kinase pathway, acetyl-CoA => acetate (M00579)
  Leucine biosynthesis, 2-oxoisovalerate => 2-oxoisocaproate (M00432)
  Pyruvate oxidation, pyruvate => acetyl-CoA (M00307)
  Arginine biosynthesis, ornithine => arginine (M00844)
  Lipoic acid biosynthesis, plants and bacteria, octanoyl-ACP => dihydrolipoyl-E2/H (M00881)
  Pyrimidine deoxyribonucleotide biosynthesis, UDP => dTTP (M00938)
  UDP-GlcNAc biosynthesis, prokaryotes, Fru-6P => UDP-GlcNAc (M00909)
  Pyridoxal phosphate biosynthesis, R5P + glyceraldehyde-3P + glutamine => pyridoxal-P (M00916)
  UDP-MurNAc biosynthesis, Fru-6P => UDP-MurNAc (M00995)
  Ornithine-ammonia cycle (M00978)
  UDP-Galf biosynthesis, UDP-Glc => UDP-Galf (M01004)
